iJL208 with inactive CHTNDAe (jclachance/iJL208): Oxydoreduction balance
Organism: an organism or community that the file does not name
3 reactions and 2 genes.

reaction | equation | compartment | EC | gene rule | PMID
METSR_R1: L methionine S oxide reductase trdrd | L Methionine S oxide + Reduced thioredoxin -> H2O + L-Methionine + Oxidized thioredoxin | cytosol | - | Mfl050 | -
METSR_R2: L methionine S oxide reductase H2O2 | Hydrogen peroxide + L-Methionine -> H2O + L Methionine S oxide | cytosol | - | Mfl050 | -
TRDR: thioredoxin reductase (NADPH) | H+ + NADPH + Oxidized thioredoxin -> NADP+ + Reduced thioredoxin | cytosol | 1.6.4.5, 1.8.1.9 | Mfl064 | -